EMBL GEMs Arthrobacter crystallopoietes DSM 20117: Amino Acid Metabolism
Organism: Arthrobacter crystallopoietes DSM 20117
4 reactions and 7 genes.
The model file names no subsystems; reactions are grouped by the subsystem or pathway that their identifiers have in BiGG, VMH, KEGG or MetaCyc, so a group may be only a fragment of its pathway.

1. L-alanine dehydrogenase, EC 1.4.1.1
   L-Alanine + H2O + NAD+ => H+ + NADH + Ammonium + Pyruvate  (cytosol)
   Genes: WP_074700841.1 or WP_074702744.1

2. Pyridoxal-5-phosphate synthase
   Glyceraldehyde 3-phosphate + L-Glutamine + Alpha-D-Ribose 5-phosphate => L-Glutamate + H+ + 3 H2O + Phosphate + Pyridoxal 5'-phosphate  (cytosol)
   Genes: WP_074702214.1 and WP_074703398.1

3. Ornithine transacetylase, EC 2.3.1.35
   N2-Acetyl-L-ornithine + L-Glutamate <=> N-Acetyl-L-glutamate + Ornithine  (cytosol)
   Genes: WP_074699671.1 or WP_074702663.1

4. PUTA3, EC 1.2.1.88
   L-Glutamate 5-semialdehyde + H2O + NAD+ => L-Glutamate + 2 H+ + NADH  (cytosol)
   Genes: WP_074700186.1

Genes: WP_074700841.1, WP_074702744.1, WP_074699671.1, WP_074702663.1, WP_074702214.1, WP_074703398.1, WP_074700186.1